Gut microbiome atlas model msp_1412: Exchange and demand reactions
Organism: Prevotella disiens (metagenomic species pangenome msp_1412)
118 reactions.

Boundary reactions, boundary, both ways: Cl-; Cu2+; Mg; Ca2+; H2O; Fe2+; fe3; L-Alanine; L-Arginine; L-Asparagine; L-Aspartate; L-Cysteine; L-Glutamate; L-Glutamine; L-Histidine; L-Isoleucine; L-Leucine; L-Lysine; L-Methionine; L-Phenylalanine; L-Threonine; L-Tryptophan; L-Tyrosine; L-Valine; Glycine; L-Proline; Mn2+; Co2+; Folate; H+; Zn2+; L-Serine.
Boundary reactions, boundary, closed by default: Sulfate; NH3; Nitrite; O2; H2S; Amylotriose; Cytidine; Cytosine; D-Alanine; Deoxyguanosine; Deoxyinosine; Deoxyuridine; D-Serine; Glycerol; GSH; Guanine; Homocysteine; L-Inositol; PPi; XAN; 5'-Deoxyadenosine; Calomide; Carnosine; Cbl; Citrate; Cys-Gly; Glycolaldehyde; Maltohexaose; Methanol; N-Acetyl-D-glucosamine; Putrescine; Sorbitol; Spermidine; Thiamin; Oxidized glutathione; Adenine; D-Glutamate; N-Acetyl-D-mannosamine; Siroheme; Menaquinone 7; 2-Demethylmenaquinone 8; Menaquinone 8; Ubiquinone-8; ABEE; Neu5Ac; Nicotinamide ribonucleotide; 1,2-Diacyl-sn-glycerol dioctadecanoyl; L-Fucose; Amylose; H2O2; Sulfite.
Boundary reactions, boundary, leaves the system: Biomass; Butyrate; D-Lactate; Ethanol; Formate; Propionate; CO2; Acetate; Succinate; (S,S)-2,3-Butanediol; Acetaldehyde; Acetoacetate; Fumarate; Isovaleric acid.
Boundary reactions, boundary, enters the system: Phosphate; D-Glucose; Adenosine; AMP; Deoxycytidine; D-Ribose; Heme; HYXN; Inosine; Maltose; Niacin; Pyridoxal; Riboflavin; Sucrose; Uracil; Uridine; PAN; D-Fructose; D-Mannose; beta D-Galactose; Starch.